One subsystem of AGORA2 Helicobacter pylori Hp P 11b, a genome-scale metabolic model of Helicobacter pylori Hp P 11b, version 2.01: 7 reactions and 6 genes.
Reactions are grouped by the subsystem they have in other AGORA2 strains.

reaction | equation | compartment | EC | gene rule | PMID
ATP:2-deoxy-5-hydroxymethylcytidine-5-diphosphate phosphotransferase | 2-Deoxy-5-hydroxymethylcytidine-5-diphosphate + ATP ⇌ 2-Deoxy-5-hydroxymethylcytidine-5-triphosphate + ADP | cytoplasm | - | WP_000813745.1 | -
Cytidine Deaminase | Cytidine + Water + proton → Ammonium + Uridine | cytoplasm | 3.5.4.5 | AYS50_RS03245 | -
Deoxycytidine Deaminase | Deoxycytidine + Water + proton → Deoxyuridine + Ammonium | cytoplasm | 3.5.4.5 | AYS50_RS03245 | -
DUTP Diphosphatase | dUTP + Water → dUMP + proton + Diphosphate | cytoplasm | 3.6.1.-, 3.6.1.23, 3.6.1.9 | WP_000694167.1 or AYS50_RS05140 | -
5-Nucleotidase (dUMP) | dUMP + Water → Deoxyuridine + hydrogenphosphate | cytoplasm | 3.1.3.5, 3.1.3.89 | AYS50_RS05465 | -
5, 6-Dihydrouracil:NAD+ Oxidoreductase | 5,6-dihydrouracil + Nicotinamide adenine dinucleotide → proton + Nicotinamide adenine dinucleotide - reduced + uracil | cytoplasm | 1.3.1.1 | WP_001899044.1 | -
5, 6-Dihydrothymine:NAD+ Oxidoreductase | proton + Nicotinamide adenine dinucleotide - reduced + Thymine → 5,6-dihydrothymine + Nicotinamide adenine dinucleotide | cytoplasm | 1.3.1.1 | WP_001899044.1 | -

Subsystem: Pyrimidine catabolism